AGORA2 Escherichia coli P0299438 10: Starch and sucrose metabolism
Organism: Escherichia coli P0299438 10
20 reactions and 14 genes.

reaction | equation | compartment | EC | gene rule | PMID
Amylomaltase (maltotriose) | Maltose + maltotriose -> D-glucose + Maltotetraose | cytosol | 2.4.1.25 | ECP029943810_RS18795 | -
Maltose phosphorylase | Maltose + phosphate <-> beta D-Glucose 1-phosphate + D-glucose | cytosol | 2.4.1.8 | ECP029943810_RS07485 and ECP029943810_RS07485 | -
alpha,alpha-Trehalose:orthophosphate beta-D-glucosyltransferase | phosphate + Trehalose <-> beta D-Glucose 1-phosphate + D-glucose | cytosol | 2.4.1.64 | ECP029943810_RS07485 and ECP029943810_RS07485 | -
Amylomaltase (maltotetraose) | Maltose + Maltotetraose -> D-glucose + maltopentaose | cytosol | 2.4.1.25 | ECP029943810_RS18795 | -
Amylomaltase (maltopentaose) | Maltose + maltopentaose -> D-glucose + Maltohexaose | cytosol | 2.4.1.25 | ECP029943810_RS18795 | -
Amylomaltase (maltohexaose) | Maltose + Maltohexaose -> D-glucose + maltoheptaose | cytosol | 2.4.1.25 | ECP029943810_RS18795 | -
Maltodextrin phosphorylase (maltoheptaose) | maltoheptaose + phosphate <-> D-Glucose 1-phosphate + Maltohexaose | cytosol | 2.4.1.1 | ECP029943810_RS18800 | -
Maltodextrin phosphorylase (maltopentaose) | maltopentaose + phosphate <-> D-Glucose 1-phosphate + Maltotetraose | cytosol | 2.4.1.1 | ECP029943810_RS18800 | -
Maltodextrin phosphorylase (maltohexaose) | Maltohexaose + phosphate <-> D-Glucose 1-phosphate + maltopentaose | cytosol | 2.4.1.1 | ECP029943810_RS18800 | -
1,4-beta-D-Glucan glucohydrolase, reversible | cellobiose + H2O <-> 2 beta D-glucose | cytosol | 3.2.1.21 | ECP029943810_RS12120 | -
glycogen synthase (ADPGlc) | ADP alpha-D-glucoside(2-) -> ADP + Glycogen + H+ | cytosol | 2.4.1.21 | ECP029943810_RS18870 | -
glycogen phosphorylase | Glycogen + phosphate -> D-Glucose 1-phosphate | cytosol | - | ECP029943810_RS18800 or ECP029943810_RS18865 | -
Alpha-Glucosidase | H2O + Maltose -> 2 D-glucose | cytosol | 3.2.1.20 | ECP029943810_RS02135 | -
maltose-6-phosphate hydrolase | H2O + Maltose 6-phosphate -> D-Glucose 6-phosphate + D-glucose | cytosol | 3.2.1.122 | - | -
alpha,alpha-trehalose-phosphate synthase (UDP-forming) | D-Glucose 6-phosphate + UDPglucose -> H+ + alpha,alpha-Trehalose 6-phosphate + UDP | cytosol | 2.4.1.15 | ECP029943810_RS10620 | -
trehalose-6-phosphate hydrolase | H2O + alpha,alpha-Trehalose 6-phosphate -> D-Glucose 6-phosphate + D-glucose | cytosol | 3.2.1.93 | ECP029943810_RS23480 | -
trehalose-phosphatase | H2O + alpha,alpha-Trehalose 6-phosphate -> phosphate + Trehalose | cytosol | 3.1.3.12 | ECP029943810_RS10625 | -
Alpha, Alpha-Trehalase | H2O + Trehalose -> 2 D-glucose | cytosol | 3.2.1.28 | ECP029943810_RS06625 or ECP029943810_RS19340 | -
maltose O-acetyltransferase | Acetyl-CoA + Maltose <-> Acetyl-maltose + CoA | cytosol | 2.3.1.79 | ECP029943810_RS02420 | -
UDPglucose Pyrophosphohydrolase | H2O + UDPglucose -> D-Glucose 1-phosphate + 2 H+ + UMP | cytosol | 3.6.1.45, 3.6.1.8, 3.6.1.9 | ECP029943810_RS02530 | -

Genes: ECP029943810_RS18795, ECP029943810_RS12120, ECP029943810_RS18800, ECP029943810_RS18865, ECP029943810_RS18870, ECP029943810_RS02135, ECP029943810_RS02420, ECP029943810_RS07485, ECP029943810_RS23480, ECP029943810_RS10625, ECP029943810_RS10620, ECP029943810_RS06625, ECP029943810_RS19340, ECP029943810_RS02530